One subsystem of AGORA2 Campylobacter jejuni subsp jejuni LMG 9872, a genome-scale metabolic model of Campylobacter jejuni subsp jejuni LMG 9872, version 2.01: 5 reactions and 1 gene.

reaction | equation | compartment | EC | gene rule | PMID
Chloramphenicol Microbiota nitroreduction | Chloramphenicol + proton + Nicotinamide adenine dinucleotide phosphate - reduced <-> Water + Nicotinamide adenine dinucleotide phosphate + Nitrosochloramphenicol | cytosol | - | 889236.3.482.peg | -
Cytochrome Cbb3 oxidase (Ubiquinol), periplasmatic | 4 proton [cytosol] + 0.5 O2 [cytosol] + Ubiquinol-8 [cytosol] -> Water [cytosol] + 4 proton [periplasm] + Ubiquinone-8 [cytosol] | several | - | - | -
Clonazepam Microbiota nitroreduction | Clonazepam + 3 proton + 3 Nicotinamide adenine dinucleotide phosphate - reduced <-> 7-Aminoclonazepam + 2 Water + 3 Nicotinamide adenine dinucleotide phosphate | cytosol | - | 889236.3.482.peg | -
H+/K+ Gastric/Non-Gastric P-ATPase And ABC ATPase, periplasmatic | ATP [cytosol] + Water [cytosol] + potassium [periplasm] -> ADP [cytosol] + proton [periplasm] + potassium [cytosol] + hydrogenphosphate [cytosol] | several | 3.6.3.10, 3.6.3.12 | - | -
Nitrazepam Microbiota nitroreduction | 3 proton + 3 Nicotinamide adenine dinucleotide phosphate - reduced + Nitrazepam, Benzalin, Neozepam <-> 7-Amino Nitrozepam + 2 Water + 3 Nicotinamide adenine dinucleotide phosphate | cytosol | - | 889236.3.482.peg | -

Subsystem: Drug metabolism